One subsystem of metaCyc (sthiele/pyasp), a genome-scale metabolic model of an organism or community that the file does not name: 6 reactions.
The model file names no subsystems; reactions are grouped by the subsystem or pathway that their identifiers have in BiGG, VMH, KEGG or MetaCyc, so a group may be only a fragment of its pathway.

1. RXN-11412
   phenylacetaldoxime: C8H9NO + NADPH: C21H26N7O17P3 + oxygen: O2 <=> phenylacetonitrile oxide: C8H7NO + NADP+: C21H25N7O17P3 + H2O: H2O  (CCO-CYTOSOL)

2. RXN-11420
   phenylacetonitrile oxide: C8H7NO + glutathione: C10H16N3O6S <=> phenylacetohydroximoyl-glutathione: C18H23N4O7S  (CCO-CYTOSOL)

3. RXN-11428
   phenylacetohydroximoyl-glutathione: C18H23N4O7S + H2O: H2O <=> phenylacetohydroximoyl-cysteinylglycine: C13H17N3O4S + L-glutamate: C5H8NO4  (CCO-CYTOSOL)

4. RXN-11436
   phenylacetohydroximoyl-cysteinylglycine: C13H17N3O4S + H2O: H2O <=> phenylacetothiohydroximate: C8H8NOS  (CCO-CYTOSOL)

5. S-(phenylacetothiohydroximoyl)-L-cysteinephenylacetothiohydroximate-lyase (deaminating
   S-(phenylacetothiohydroximoyl)-L-cysteine: C11H14N2O3S + H2O: H2O <=> 2 H+: H + phenylacetothiohydroximate: C8H8NOS + pyruvate: C3H3O3 + ammonia: H3N  (CCO-CYTOSOL)

6. 3'-Phosphoadenylylsulfate:desulfoglucosinolate sulfotransferase
   benzyl-desulfoglucosinolate: C14H19NO6S + phosphoadenosine-5'-phosphosulfate: C10H11N5O13P2S <=> adenosine 3',5'-bisphosphate: C10H11N5O10P2 + H+: H + benzyl-glucosinolate: C14H18NO9S2  (CCO-CYTOSOL)

Subsystem: glucosinolate biosynthesis from phenylalanine